A KEGG organism pathway
Organism: Chitinophaga sp. XS-30 (Prokaryotes > Bacteria > Bacteroidota > Chitinophaga)
Genes are placed on KEGG's reference pathway by orthology. The organism may not use every step.

[Reaction sequence 1]
Step 1: Pimeloyl-[acyl-carrier protein] => 8-Amino-7-oxononanoate. Pimeloyl-[acyl-carrier protein] + L-Alanine <=> 8-Amino-7-oxononanoate + Acyl-carrier protein + CO2 (R10124, EC 2.3.1.47). Catalysed by 8-amino-7-oxononanoate synthase: FW415_13935, FW415_20580.
Step 2: New starting compound: Pimeloyl-CoA => 8-Amino-7-oxononanoate. Pimeloyl-CoA + L-Alanine <=> 8-Amino-7-oxononanoate + CoA + CO2 (R03210, EC 2.3.1.47). Catalysed by 8-amino-7-oxononanoate synthase: FW415_13935, FW415_20580.
Step 3: 8-Amino-7-oxononanoate => 7,8-Diaminononanoate. S-Adenosyl-L-methionine + 8-Amino-7-oxononanoate <=> S-Adenosyl-4-methylthio-2-oxobutanoate + 7,8-Diaminononanoate (R03231, EC 2.6.1.62). Catalysed by adenosylmethionine---8-amino-7-oxononanoate aminotransferase: bioA (FW415_20365).
Step 4: 7,8-Diaminononanoate => Dethiobiotin. ATP + 7,8-Diaminononanoate + CO2 <=> ADP + Orthophosphate + Dethiobiotin (R03182, EC 6.3.3.3). Catalysed by dethiobiotin synthetase: bioD (FW415_17775).
Step 5: Dethiobiotin => Biotin. Dethiobiotin + Sulfur donor + 2 S-Adenosyl-L-methionine + 2 e- + 2 H+ <=> Biotin + 2 L-Methionine + 2 5'-Deoxyadenosine (R01078, EC 2.8.1.6). Catalysed by biotin synthase: bioB (FW415_21865).

[Reaction sequence 2 (genes listed for only part of it)]
Step 1: Malonyl-[acyl-carrier protein] => Malonyl-[acp] methyl ester. Reaction R09543. No gene is listed for this step.
Step 2: Malonyl-[acp] methyl ester => 3-Ketoglutaryl-[acp] methyl ester. Malonyl-[acp] methyl ester + Malonyl-[acyl-carrier protein] <=> 3-Ketoglutaryl-[acp] methyl ester + CO2 + Acyl-carrier protein (R10115, EC 2.3.1.179, 2.3.1.41). Catalysed by 3-oxoacyl-[acyl-carrier-protein] synthase I: FW415_11060, FW415_11090, FW415_11115; 3-oxoacyl-[acyl-carrier-protein] synthase II: fabF (FW415_00790), fabF (FW415_05875), FW415_08265, fabF (FW415_19255).
Step 3: 3-Ketoglutaryl-[acp] methyl ester => 3-Hydroxyglutaryl-[acp] methyl ester. 3-Ketoglutaryl-[acp] methyl ester + NADPH + H+ <=> 3-Hydroxyglutaryl-[acp] methyl ester + NADP+ (R10116, EC 1.1.1.100). Catalysed by 3-oxoacyl-[acyl-carrier protein] reductase: FW415_01175, FW415_02695, fabG (FW415_04815), FW415_07600, fabG (FW415_11055), FW415_16720, FW415_16725, FW415_21125.
Step 4: 3-Hydroxyglutaryl-[acp] methyl ester => Enoylglutaryl-[acp] methyl ester. 3-Hydroxyglutaryl-[acp] methyl ester <=> Enoylglutaryl-[acp] methyl ester + H2O (R10117, EC 4.2.1.59). Catalysed by 3-hydroxyacyl-[acyl-carrier-protein] dehydratase: FW415_11140.
Step 5: Enoylglutaryl-[acp] methyl ester => Glutaryl-[acp] methyl ester. Enoylglutaryl-[acp] methyl ester + NADPH + H+ <=> Glutaryl-[acp] methyl ester + NADP+ (R10118, EC 1.3.1.10). Catalysed by enoyl-[acyl-carrier protein] reductase I: FW415_23425.
Step 6: Glutaryl-[acp] methyl ester => 3-Ketopimeloyl-[acp] methyl ester. Glutaryl-[acp] methyl ester + Malonyl-[acyl-carrier protein] <=> 3-Ketopimeloyl-[acp] methyl ester + CO2 + Acyl-carrier protein (R10119, EC 2.3.1.179, 2.3.1.41). Catalysed by 3-oxoacyl-[acyl-carrier-protein] synthase I: FW415_11060, FW415_11090, FW415_11115; 3-oxoacyl-[acyl-carrier-protein] synthase II: fabF, FW415_08265.
Step 7: 3-Ketopimeloyl-[acp] methyl ester => 3-Hydroxypimeloyl-[acp] methyl ester. 3-Ketopimeloyl-[acp] methyl ester + NADPH + H+ <=> 3-Hydroxypimeloyl-[acp] methyl ester + NADP+ (R10120, EC 1.1.1.100). Catalysed by 3-oxoacyl-[acyl-carrier protein] reductase: FW415_01175, FW415_02695, fabG, FW415_07600, FW415_16720, FW415_16725, FW415_21125.
Step 8: 3-Hydroxypimeloyl-[acp] methyl ester => Enoylpimeloyl-[acp] methyl ester. 3-Hydroxypimeloyl-[acp] methyl ester <=> Enoylpimeloyl-[acp] methyl ester + H2O (R10121, EC 4.2.1.59). Catalysed by 3-hydroxyacyl-[acyl-carrier-protein] dehydratase: FW415_11140.
Step 9: Enoylpimeloyl-[acp] methyl ester => Pimeloyl-[acyl-carrier protein] methyl ester. Enoylpimeloyl-[acp] methyl ester + NADPH + H+ <=> Pimeloyl-[acyl-carrier protein] methyl ester + NADP+ (R10122, EC 1.3.1.10). Catalysed by enoyl-[acyl-carrier protein] reductase I: FW415_23425.
Step 10: Pimeloyl-[acyl-carrier protein] methyl ester => Pimeloyl-[acyl-carrier protein]. Reaction R09725. No gene is listed for this step.

[Further reactions]
8-Amino-7-(carboxyamino)nonanoate => Dethiobiotin. 8-Amino-7-(carboxyamino)nonanoate + ATP <=> Dethiobiotin + ADP + Orthophosphate (R12934, EC 6.3.3.3). Catalysed by dethiobiotin synthetase: bioD.
Biotin => Biotinyl-5'-AMP. ATP + Biotin <=> Diphosphate + Biotinyl-5'-AMP (R01074, EC 6.3.4.15). Catalysed by BirA family transcriptional regulator, biotin operon repressor / biotin---[acetyl-CoA-carboxylase] ligase: FW415_05385.
Biotinyl-5'-AMP => Holo-[carboxylase]. Biotinyl-5'-AMP + Apo-[carboxylase] <=> AMP + Holo-[carboxylase] (R05145, EC 6.3.4.15). Catalysed by BirA family transcriptional regulator, biotin operon repressor / biotin---[acetyl-CoA-carboxylase] ligase: FW415_05385.

[Compounds on the reference map, across all species]
L-Lysine; Urea; Biotin; 7,8-Diaminononanoate; Pimeloyl-CoA; 8-Amino-7-oxononanoate; Malonyl-[acyl-carrier protein]; Biotinyl-CoA; Dethiobiotin; Pimelate; Biocytin; Biotinyl-5'-AMP; Holo-[carboxylase]; Malonyl-[acp] methyl ester; Pimeloyl-[acyl-carrier protein]; Pimeloyl-[acyl-carrier protein] methyl ester; 3-Ketoglutaryl-[acp] methyl ester; 3-Hydroxyglutaryl-[acp] methyl ester; Enoylglutaryl-[acp] methyl ester; Glutaryl-[acp] methyl ester; 3-Ketopimeloyl-[acp] methyl ester; 3-Hydroxypimeloyl-[acp] methyl ester; Enoylpimeloyl-[acp] methyl ester; Bisnorbiotin; Tetranorbiotin; Biotin sulfoxide; Biotin sulfone; Long-chain acyl-[acyl-carrier protein]; 8-Amino-7-(carboxyamino)nonanoate

This pathway is Biotin metabolism - Chitinophaga sp. XS-30.
KEGG pathway chit00780
Class: Metabolism > Metabolism of cofactors and vitamins

Biotin (vitamin H or vitamin B7) is the essential cofactor of biotin-dependent carboxylases, such as pyruvate carboxylase and acetyl-CoA carboxylase. Mammals cannot synthesize biotin, while in bacteria, fungi, and plants it is synthesized from pimelate thioester through different pathways. In E. coli and many organisms, pimelate thioester is derived from malonyl-ACP. The pathway starts with the methylation to malonyl-ACP methyl ester, followed by the fatty acid chain elongation cycle to form pimeloyl-ACP methyl ester, which is then demethylated to form pimeloyl-ACP. Pimeloyl-ACP is converted to biotin through the final four steps in the biotin bicyclic ring assembly, which are conserved among biotin-producing organisms. In B. subtilis, biotin is derived from pimeloyl-ACP formed by oxidative cleavage of long-chain acyl-ACPs. Some bacteria synthesize biotin from pimeloyl-CoA derived from pimelate. Biotin is covalently attached to biotin-dependent carboxylase by biotin protein ligase, also known as holocarboxylase synthase in mammals, to form an active holocarboxylase. After degradation of the biotinylated carboxylase into biocytin, it is further degraded by biotinidase to release free biotin, which is recycled in holocarboxylase synthesis. Biotin is catabolized by beta-oxidation of the valeric acid side chain or oxidation of sulfur in the heterocyclic ring.

[Modules complete in this genome]
Biotin biosynthesis, pimeloyl-ACP/CoA => biotin (M00123)

[Related pathways]
Fatty acid biosynthesis; Lysine degradation
